One subsystem of AGORA2 Fulvimarina pelagi DSM 15513, a genome-scale metabolic model of Fulvimarina pelagi DSM 15513, version 2.01: 9 reactions and 14 genes.

1. Carbamoyl-Phosphate Synthase (Glutamine-Hydrolysing), EC 6.3.5.5
   2 ATP + L-glutamine + H2O + Bicarbonate → 2 ADP + Carbamoyl phosphate + L-glutamate + 2 H+ + phosphate  (cytosol)
   Genes: AUL26_RS02425 and AUL26_RS02415

2. aspartate carbamoyltransferase, EC 2.1.3.2
   L-aspartate + Carbamoyl phosphate → N-Carbamoyl-L-aspartate + H+ + phosphate  (cytosol)
   Genes: AUL26_RS07505

3. Dihydroorotase, EC 3.5.2.3
   (S)-dihydroorotate + H2O ⇌ N-Carbamoyl-L-aspartate + H+  (cytosol)
   Genes: AUL26_RS07500 or AUL26_RS07185

4. CTP Synthase (Glutamine), EC 6.3.4.2
   ATP + L-glutamine + H2O + UTP → ADP + CTP + L-glutamate + 2 H+ + phosphate  (cytosol)
   Genes: AUL26_RS04825

5. dihydoorotic acid dehydrogenase (quinone8), EC 1.3.5.2
   (S)-dihydroorotate + Ubiquinone-8 → Orotate + Ubiquinol-8  (cytosol)
   Genes: AUL26_RS03965

6. Orotidine-5-phosphate pyrophosphate phosphoribosyltransferase, EC 2.4.2.10
   Orotate + 5-Phospho-alpha-D-ribose 1-diphosphate → Orotidine 5-phosphate + Diphosphate  (cytosol)
   Genes: AUL26_RS10345

7. Orotidine-5-Phosphate Decarboxylase, EC 4.1.1.23
   H+ + Orotidine 5-phosphate → CO2 + UMP  (cytosol)
   Genes: AUL26_RS11575

8. dihydroorotic acid (menaquinone-8), EC 1.3.5.2
   (S)-dihydroorotate + Menaquinone 8 → Menaquinol 8 + Orotate  (cytosol)
   Genes: AUL26_RS03965

9. yUMP synthetase, EC 4.2.1.70
   alpha-D-Ribose 5-phosphate + uracil ⇌ H2O + Pseudouridine 5-phosphate  (cytosol)
   Genes: (AUL26_RS09805 and AUL26_RS16555) or (AUL26_RS07015 and unknown gene and AUL26_RS14360 and AUL26_RS00940 and unknown genes

Genes: AUL26_RS07505, AUL26_RS02425, AUL26_RS02415, AUL26_RS04825, AUL26_RS03965, AUL26_RS07500, AUL26_RS07185, AUL26_RS11575, AUL26_RS10345, AUL26_RS09805, AUL26_RS16555, AUL26_RS07015, AUL26_RS14360, AUL26_RS00940

Subsystem: Pyrimidine synthesis